Inorganic Ion Transport and Metabolism in an organism or community that the file does not name
Subsystem of Ecoli2011-iJO1366 (ankueken/network_reduction_by_balanced_complexes), a genome-scale metabolic model of an organism or community that the file does not name. It holds 89 reactions.
The model file names no subsystems; reactions are grouped by the subsystem or pathway that their identifiers have in BiGG, VMH, KEGG or MetaCyc, so a group may be only a fragment of its pathway.

1. Aerobactin reductase (ARBTNR1)
   2 arbtn-fe3 + FADH2 → 2 Aerobactin minus Fe3 + FAD + 2 Fe2+ + 2 H+  (cytosol)

2. Aerobactin secretion (to periplasm) (ARBTNtpp)
   Aerobactin minus Fe3 [cytosol] + H+ [periplasm] → H+ [cytosol] + Aerobactin minus Fe3 [periplasm]

3. Iron (Fe+2) transport out via proton antiport (periplasm) (FE2t3pp)
   Fe2+ [cytosol] + H+ [periplasm] → H+ [cytosol] + Fe2+ [periplasm]

4. Iron (II) transport via ABC system (periplasm) (FE2abcpp)
   ATP C10H12N5O13P3 [cytosol] + H2O [cytosol] + Fe2+ [periplasm] → ADP C10H12N5O10P2 [cytosol] + Fe2+ [cytosol] + H+ [cytosol] + Phosphate [cytosol]

5. Iron (II) transport in via proton symport (periplasm) (FE2t2pp)
   Fe2+ [periplasm] + H+ [periplasm] → Fe2+ [cytosol] + H+ [cytosol]

6. Iron (+2) transport in via permease (no H+) (FE2tpp)
   Fe2+ [periplasm] → Fe2+ [cytosol]

7. Ferroxidase (FEROpp), EC 1.16.3.1
   4 Fe2+ + 4 H+ + O2 → 4 Iron (Fe3+) + 2 H2O  (periplasm)

8. Iron (III) transport via ABC system (periplasm to cytoplasm) (FE3abcpp), EC 3.6.3.30
   ATP C10H12N5O13P3 [cytosol] + H2O [cytosol] + Iron (Fe3+) [periplasm] → ADP C10H12N5O10P2 [cytosol] + Iron (Fe3+) [cytosol] + H+ [cytosol] + Phosphate [cytosol]

9. Aerobactin reductase (ARBTNR2)
   2 arbtn-fe3 + Reduced FMN → 2 Aerobactin minus Fe3 + 2 Fe2+ + FMN C17H19N4O9P + 2 H+  (cytosol)

10. Aerobactin reductase (ARBTNR3)
   2 arbtn-fe3 + Reduced riboflavin → 2 Aerobactin minus Fe3 + 2 Fe2+ + 2 H+ + Riboflavin C17H20N4O6  (cytosol)

11. Aerobactin Fe-loading reaction (spontaneous) (ARBTNexs)
   Aerobactin minus Fe3 + Iron (Fe3+) → arbtn-fe3  (extracellular space)

12. Chloride transport out via proton antiport (2:1) (periplasm) (CLt3_2pp)
   H+ [cytosol] + 2 Chloride [periplasm] → 2 Chloride [cytosol] + H+ [periplasm]

13. Coprogen(Fe(III)) reductase (CPGNR1)
   2 Coprogen + FADH2 → 2 cpgn-un + FAD + 2 Fe2+ + 2 H+  (cytosol)

14. Coprogen unloaded secretion (CPGNUtpp)
   cpgn-un [cytosol] + H+ [periplasm] → H+ [cytosol] + cpgn-un [periplasm]

15. Coprogen unloaded secretion (extracellular) (CPGNUtex)
   cpgn-un [periplasm] + H+ [periplasm] → H+ [cytosol] + cpgn-un [extracellular space]

16. Coprogen Fe-loading reaction (spontaneaous) (CPGNexs)
   cpgn-un + Iron (Fe3+) → Coprogen  (extracellular space)

17. Coprogen(Fe(III)) reductase (CPGNR2)
   2 Coprogen + Reduced FMN → 2 cpgn-un + 2 Fe2+ + FMN C17H19N4O9P + 2 H+  (cytosol)

18. Coprogen(Fe(III)) reductase (CPGNR3)
   2 Coprogen + Reduced riboflavin → 2 cpgn-un + 2 Fe2+ + 2 H+ + Riboflavin C17H20N4O6  (cytosol)

19. Ferric-dicitrate transport via ABC system (periplasm) (FE3HOXabcpp)
   ATP C10H12N5O13P3 [cytosol] + H2O [cytosol] + Fe(III)hydroxamate [periplasm] → ADP C10H12N5O10P2 [cytosol] + Fe(III)hydroxamate [cytosol] + H+ [cytosol] + Phosphate [cytosol]

20. Fe(III)hydroxamate reductase (FE3HOXR1)
   FADH2 + 2 Fe(III)hydroxamate → FAD + 2 Fe2+ + 2 fe3hox-un + 2 H+  (cytosol)

21. Fe(III)hydroxamate unloaded secretion (FE3HOXUtex)
   fe3hox-un [cytosol] + H+ [periplasm] → H+ [cytosol] + fe3hox-un [periplasm]

22. Fe(III)hydroxamate unloaded secretion (extracellular) (FE3HOXUtpp)
   fe3hox-un [periplasm] + H+ [periplasm] → H+ [cytosol] + fe3hox-un [extracellular space]

23. Fe(III) hydroxamate Fe-loading reaction (spontaneaous) (FE3HOXexs)
   Iron (Fe3+) + fe3hox-un → Fe(III)hydroxamate  (extracellular space)

24. Fe(III)hydroxamate reductase (FE3HOXR2)
   2 Fe(III)hydroxamate + Reduced FMN → 2 Fe2+ + 2 fe3hox-un + FMN C17H19N4O9P + 2 H+  (cytosol)

25. Fe(III)hydroxamate reductase (FE3HOXR3)
   2 Fe(III)hydroxamate + Reduced riboflavin → 2 Fe2+ + 2 fe3hox-un + 2 H+ + Riboflavin C17H20N4O6  (cytosol)

26. Ferrichrome transport via ABC system (periplasm) (FECRMabcpp), EC 3.6.3.34
   ATP C10H12N5O13P3 [cytosol] + H2O [cytosol] + Ferrichrome [periplasm] → ADP C10H12N5O10P2 [cytosol] + Ferrichrome [cytosol] + H+ [cytosol] + Phosphate [cytosol]

27. Ferrichrome reductase (FECRMR1)
   FADH2 + 2 Ferrichrome → FAD + 2 Fe2+ + 2 fecrm-un + 2 H+  (cytosol)

28. Ferrichrome (minus Fe) secretion (to periplasm) (FECRMUtpp)
   fecrm-un [cytosol] + H+ [periplasm] → H+ [cytosol] + fecrm-un [periplasm]

29. Ferrichrome (minus Fe) secretion (to extracellular) (FECRMUtex)
   fecrm-un [periplasm] + H+ [periplasm] → H+ [cytosol] + fecrm-un [extracellular space]

30. Ferrichrome Fe(III)-loading reaction (spontaneous) (FECRMexs)
   Iron (Fe3+) + fecrm-un → Ferrichrome  (extracellular space)

31. Ferrichrome reductase (FECRMR2)
   2 Ferrichrome + Reduced FMN → 2 Fe2+ + 2 fecrm-un + FMN C17H19N4O9P + 2 H+  (cytosol)

32. Ferrichrome reductase (FECRMR3)
   2 Ferrichrome + Reduced riboflavin → 2 Fe2+ + 2 fecrm-un + 2 H+ + Riboflavin C17H20N4O6  (cytosol)

33. Fe-enterobactin transport via ABC system (periplasm) (FEENTERabcpp), EC 3.6.3.34
   ATP C10H12N5O13P3 [cytosol] + H2O [cytosol] + Fe-enterobactin [periplasm] → ADP C10H12N5O10P2 [cytosol] + Fe-enterobactin [cytosol] + H+ [cytosol] + Phosphate [cytosol]

34. Enterochelin Esterase (Fe containing) (ENTERES2)
   Fe-enterobactin + 3 H2O → 3 2,3-dihydroxybenzoylserine + Iron (Fe3+) + 3 H+  (cytosol)

35. Fe-enterobactin reduction (Fe(III)-unloading) (FEENTERR1)
   FADH2 + 2 Fe-enterobactin → 2 Enterochelin + FAD + 2 Fe2+ + 2 H+  (cytosol)

36. Enterochelin Esterase (ENTERES), EC 3.1.1
   Enterochelin + 3 H2O → 3 2,3-dihydroxybenzoylserine + 3 H+  (cytosol)

37. Fe-enterobactin reduction (Fe(III)-unloading) (FEENTERR2)
   2 Fe-enterobactin + Reduced FMN → 2 Enterochelin + 2 Fe2+ + FMN C17H19N4O9P + 2 H+  (cytosol)

38. Fe-enterobactin reduction (Fe(III)-unloading) (FEENTERR3)
   2 Fe-enterobactin + Reduced riboflavin → 2 Enterochelin + 2 Fe2+ + 2 H+ + Riboflavin C17H20N4O6  (cytosol)

39. Enterochelin transport (secretion periplasm) (FEENTERtex)
   Enterochelin [periplasm] + H+ [periplasm] → H+ [cytosol] + Enterochelin [extracellular space]

40. Enterobactin Fe(III) binding (spontaneous) (FEENTERexs)
   Enterochelin + Iron (Fe3+) → Fe-enterobactin  (extracellular space)

41. Ferroxamine transport via ABC system (periplasm) (FEOXAMabcpp)
   ATP C10H12N5O13P3 [cytosol] + H2O [cytosol] + Generic ferrioxamine-Fe-III [periplasm] → ADP C10H12N5O10P2 [cytosol] + Generic ferrioxamine-Fe-III [cytosol] + H+ [cytosol] + Phosphate [cytosol]

42. Ferroxamine reductase (FEOXAMR1)
   FADH2 + 2 Generic ferrioxamine-Fe-III → FAD + 2 Fe2+ + 2 feoxam-un + 2 H+  (cytosol)

43. Ferroxamine (minus Fe3) secretion (to periplasm) (FEOXAMUtpp)
   feoxam-un [cytosol] + H+ [periplasm] → H+ [cytosol] + feoxam-un [periplasm]

44. Ferroxamine (minus Fe3) secretion (to extracellular) (FEOXAMUtex)
   feoxam-un [periplasm] + H+ [periplasm] → H+ [cytosol] + feoxam-un [extracellular space]

45. Ferroxamine Fe3-loading reaction (spontaneous) (FEOXAMexs)
   Iron (Fe3+) + feoxam-un → Generic ferrioxamine-Fe-III  (extracellular space)

46. Ferroxamine reductase (FEOXAMR2)
   2 Generic ferrioxamine-Fe-III + Reduced FMN → 2 Fe2+ + 2 feoxam-un + FMN C17H19N4O9P + 2 H+  (cytosol)

47. Ferroxamine reductase (FEOXAMR3)
   2 Generic ferrioxamine-Fe-III + Reduced riboflavin → 2 Fe2+ + 2 feoxam-un + 2 H+ + Riboflavin C17H20N4O6  (cytosol)

48. Hydrogen sulfide oxidation (H2SO)
   Hydrogen sulfide + 2 O2 → 2 H+ + Sulfate  (cytosol)

49. Molybdate transport via ABC system (periplasm) (MOBDabcpp), EC 3.6.3.29
   ATP C10H12N5O13P3 [cytosol] + H2O [cytosol] + Molybdate [periplasm] → ADP C10H12N5O10P2 [cytosol] + H+ [cytosol] + Molybdate [cytosol] + Phosphate [cytosol]

50. Sodium proton antiporter (H:NA is 1.5) (periplasm) (NAt3_1p5pp)
   2 Sodium [cytosol] + 3 H+ [periplasm] → 3 H+ [cytosol] + 2 Sodium [periplasm]

51. Sodium proton antiporter (H:NA is 2) (periplasm) (NAt3_2pp)
   Sodium [cytosol] + 2 H+ [periplasm] → 2 H+ [cytosol] + Sodium [periplasm]

52. Sodium transport out via proton antiport (cytoplasm to periplasm) (NAt3pp)
   Sodium [cytosol] + H+ [periplasm] → H+ [cytosol] + Sodium [periplasm]

53. Ammonia reversible transport (periplasm) (NH4tpp_f)
   Ammonium [periplasm] → Ammonium [cytosol]

54. O2 transport via diffusion (periplasm) (O2tpp_f)
   O2 [periplasm] → O2 [cytosol]

55. Phosphate reversible transport via symport (periplasm) (PIt2rpp_f)
   H+ [periplasm] + Phosphate [periplasm] → H+ [cytosol] + Phosphate [cytosol]

56. Phosphate transport via ABC system (uptake, periplasm) (PIuabcpp), EC 3.6.3.27
   ATP C10H12N5O13P3 [cytosol] + H2O [cytosol] + Phosphate [periplasm] → ADP C10H12N5O10P2 [cytosol] + H+ [cytosol] + 2 Phosphate [cytosol]

57. Sulfate transport in via proton symport (periplasm to cytoplasm) (SO4t2pp)
   H+ [periplasm] + Sulfate [periplasm] → H+ [cytosol] + Sulfate [cytosol]

58. Sulfate transport via ABC system (periplasm) (SULabcpp), EC 3.6.3.25
   ATP C10H12N5O13P3 [cytosol] + H2O [cytosol] + Sulfate [periplasm] → ADP C10H12N5O10P2 [cytosol] + H+ [cytosol] + Phosphate [cytosol] + Sulfate [cytosol]

59. Ammonia reversible transport (periplasm) (NH4tpp_b)
   Ammonium [cytosol] → Ammonium [periplasm]

60. O2 transport via diffusion (periplasm) (O2tpp_b)
   O2 [cytosol] → O2 [periplasm]

61. Phosphate reversible transport via symport (periplasm) (PIt2rpp_b)
   H+ [cytosol] + Phosphate [cytosol] → H+ [periplasm] + Phosphate [periplasm]

62. Calcium (Ca+2) transport out via proton antiport (periplasm) (CA2t3pp)
   Calcium [cytosol] + H+ [periplasm] → H+ [cytosol] + Calcium [periplasm]

63. Calcium / sodium antiporter (1:1) (CAt6pp_b)
   Sodium [cytosol] + Calcium [periplasm] → Calcium [cytosol] + Sodium [periplasm]

64. Calcium / sodium antiporter (1:1) (CAt6pp_f)
   Calcium [cytosol] + Sodium [periplasm] → Sodium [cytosol] + Calcium [periplasm]

65. Cadmium (Cd+2) ABC transporter (periplasm) (CD2abcpp), EC 3.6.3.3, 3.6.3.46
   ATP C10H12N5O13P3 [cytosol] + Cadmium [cytosol] + H2O [cytosol] → ADP C10H12N5O10P2 [cytosol] + H+ [cytosol] + Phosphate [cytosol] + Cadmium [periplasm]

66. Cadmium (+2) transport in via permease (no H+) (CD2tpp)
   Cadmium [periplasm] → Cadmium [cytosol]

67. Cadmium (Cd+2) transport out via proton antiport (periplasm) (CD2t3pp)
   Cadmium [cytosol] + H+ [periplasm] → H+ [cytosol] + Cadmium [periplasm]

68. Cobalt (Co+2) ABC transporter (periplasm) (COBALT2abcpp)
   ATP C10H12N5O13P3 [cytosol] + Co2+ [cytosol] + H2O [cytosol] → ADP C10H12N5O10P2 [cytosol] + H+ [cytosol] + Phosphate [cytosol] + Co2+ [periplasm]

69. Cobalt transport in via permease (no H+) (COBALT2tpp)
   Co2+ [periplasm] → Co2+ [cytosol]

70. Cobalt (Co+2) transport out via proton antiport (periplasm) (COBALT2t3pp)
   Co2+ [cytosol] + H+ [periplasm] → H+ [cytosol] + Co2+ [periplasm]

71. Copper (Cu+2) ABC transporter (periplasm) (CU2abcpp), EC 3.6.3, 3.6.3.4
   ATP C10H12N5O13P3 [cytosol] + Copper [cytosol] + H2O [cytosol] → ADP C10H12N5O10P2 [cytosol] + H+ [cytosol] + Phosphate [cytosol] + Copper [periplasm]

72. Copper transport in via permease (no H+) (CU2tpp)
   Copper [periplasm] → Copper [cytosol]

73. Potassium ABC transporter (periplasm) (Kabcpp), EC 3.6.3.10, 3.6.3.12
   ATP C10H12N5O13P3 [cytosol] + H2O [cytosol] + Potassium [periplasm] → ADP C10H12N5O10P2 [cytosol] + H+ [cytosol] + Potassium [cytosol] + Phosphate [cytosol]

74. Potassium transport out via proton antiport (periplasm) (Kt3pp)
   Potassium [cytosol] + H+ [periplasm] → H+ [cytosol] + Potassium [periplasm]

75. Potassium transport in via proton symport (periplasm) (Kt2pp)
   H+ [periplasm] + Potassium [periplasm] → H+ [cytosol] + Potassium [cytosol]

76. Magnesium (Mg+2) transport in/out via proton antiport (periplasm) (MG2t3_2pp_f)
   2 H+ [cytosol] + Magnesium [periplasm] → Magnesium [cytosol] + 2 H+ [periplasm]

77. Magnesium (Mg+2) transport in/out via proton antiport (periplasm) (MG2t3_2pp_b)
   Magnesium [cytosol] + 2 H+ [periplasm] → 2 H+ [cytosol] + Magnesium [periplasm]

78. Magnesium (+2) transport in via diffusion (MG2tpp)
   Magnesium [periplasm] → Magnesium [cytosol]

79. Magnesium (Mg+2) ABC transporter (ubtake, periplasm) (MG2uabcpp), EC 3.6.3.2
   ATP C10H12N5O13P3 [cytosol] + H2O [cytosol] + Magnesium [periplasm] → ADP C10H12N5O10P2 [cytosol] + H+ [cytosol] + Magnesium [cytosol] + Phosphate [cytosol]

80. Manganese (Mn+2) transport out via proton antiport (periplasm) (MN2t3pp)
   Manganese [cytosol] + H+ [periplasm] → H+ [cytosol] + Manganese [periplasm]

81. Manganese transport in via permease (no H+) (MN2tpp)
   Manganese [periplasm] → Manganese [cytosol]

82. Nickle (Ni+2) ABC transporter (periplasm) (NI2abcpp), EC 3.6.3.24
   ATP C10H12N5O13P3 [cytosol] + H2O [cytosol] + Nickel [cytosol] → ADP C10H12N5O10P2 [cytosol] + H+ [cytosol] + Phosphate [cytosol] + Nickel [periplasm]

83. Nickel (+2) transport in via permease (no H+) (NI2tpp)
   Nickel [periplasm] → Nickel [cytosol]

84. Nickle (Ni+2) transport out via proton antiport (periplasm) (NI2t3pp)
   Nickel [cytosol] + H+ [periplasm] → H+ [cytosol] + Nickel [periplasm]

85. Nickel transport via ABC system (uptake, periplasm) (NI2uabcpp), EC 3.6.3.24
   ATP C10H12N5O13P3 [cytosol] + H2O [cytosol] + Nickel [periplasm] → ADP C10H12N5O10P2 [cytosol] + H+ [cytosol] + Nickel [cytosol] + Phosphate [cytosol]

86. Zinc (Zn+2) ABC transporter, efflux (periplasm) (ZN2abcpp), EC 3.6.3.5
   ATP C10H12N5O13P3 [cytosol] + H2O [cytosol] + Zinc [cytosol] → ADP C10H12N5O10P2 [cytosol] + H+ [cytosol] + Phosphate [cytosol] + Zinc [periplasm]

87. Zinc transport in via permease (no H+) (ZN2tpp)
   Zinc [periplasm] → Zinc [cytosol]

88. Zinc (Zn+2) transport out via proton antiport (periplasm) (ZN2t3pp)
   Zinc [cytosol] + H+ [periplasm] → H+ [cytosol] + Zinc [periplasm]

89. Zinc (Zn+2) transport via ABC system (periplasm) (ZNabcpp), EC 3.6.3.5
   ATP C10H12N5O13P3 [cytosol] + H2O [cytosol] + Zinc [periplasm] → ADP C10H12N5O10P2 [cytosol] + H+ [cytosol] + Phosphate [cytosol] + Zinc [cytosol]